starch biosynthesis in an organism or community that the file does not name
Subsystem of model_rs_dm (Subasree514/Flux_Simulations), a genome-scale metabolic model of an organism or community that the file does not name. It holds 3 reactions.

1. GLUC1PADENYLTRANS-RXN:Glucose-1-phosphate adenylyltransferase, EC 2.7.7.27
   ATP + GLC-1-P + H+ → ADP-D-GLUCOSE + PPi  (plastid)

2. PGLUCISOM-RXN:Glucose-6-phosphate isomerase, EC 5.3.1.9
   GLC-6-P ⇌ FRUCTOSE-6P  (cytoplasm)

3. PGLUCISOM-RXN:Glucose-6-phosphate isomerase, EC 5.3.1.9
   GLC-6-P ⇌ FRUCTOSE-6P  (plastid)